Exchange/demand reaction in Aeromonas hydrophila subsp. hydrophila ATCC 7966
Subsystem of AGORA 1.03 Aeromonas hydrophila subsp. hydrophila ATCC 7966, a genome-scale metabolic model of Aeromonas hydrophila subsp. hydrophila ATCC 7966. It holds 157 reactions and 105 genes.

reaction | equation | compartment | EC | gene rule | PMID
DM_atp_c_: Demand for ATP, Cytosolic | ATP + H2O => ADP + H+ + phosphate | cytosol | - | - | -
dreplication: DNA replication | => DNA replication | cytosol | - | g.26547.CDS.239 and unknown gene and g.26547.CDS.3857 and g.26547.CDS.2913 and g.26547.CDS.2198 and g.26547.CDS.531 and g.26547.CDS.903 and g.26547.CDS.1147 and g.26547.CDS.2256 and g.26547.CDS.427 and unknown gene and g.26547.CDS.3463 and g.26547.CDS.2810 and unknown gene and g.26547.CDS.1607 and g.26547.CDS.61 and g.26547.CDS.3819 and g.26547.CDS.3234 and unknown gene and g.26547.CDS.2905 and unknown gene and g.26547.CDS.2264 and g.26547.CDS.3974 | -
pbiosynthesis: Protein biosynthesis | => Protein biosynthesis | cytosol | - | g.26547.CDS.3541 and g.26547.CDS.3678 and g.26547.CDS.651 and g.26547.CDS.878 and g.26547.CDS.309 and g.26547.CDS.2698 and g.26547.CDS.3000 and g.26547.CDS.2575 and g.26547.CDS.4 and g.26547.CDS.561 and g.26547.CDS.1754 and g.26547.CDS.3359 and g.26547.CDS.917 and g.26547.CDS.294 and unknown gene and g.26547.CDS.26 and g.26547.CDS.925 and g.26547.CDS.3563 and g.26547.CDS.2426 and g.26547.CDS.922 and g.26547.CDS.373 and g.26547.CDS.3586 and g.26547.CDS.804 and g.26547.CDS.575 and g.26547.CDS.855 and g.26547.CDS.3408 and g.26547.CDS.835 and unknown gene and g.26547.CDS.223 and g.26547.CDS.3033 and g.26547.CDS.1907 and g.26547.CDS.788 and g.26547.CDS.546 and g.26547.CDS.395 and g.26547.CDS.2942 and g.26547.CDS.994 and g.26547.CDS.423 and (g.26547.CDS.1997 or g.26547.CDS.3985) and g.26547.CDS.607 and g.26547.CDS.505 and (g.26547.CDS.2174 or g.26547.CDS.758) and g.26547.CDS.410 and g.26547.CDS.542 and g.26547.CDS.264 and g.26547.CDS.1497 and g.26547.CDS.100 and g.26547.CDS.3080 and unknown gene and g.26547.CDS.4027 and g.26547.CDS.448 and g.26547.CDS.234 and g.26547.CDS.3545 and g.26547.CDS.2376 and unknown gene and g.26547.CDS.318 and g.26547.CDS.3780 and g.26547.CDS.195 and g.26547.CDS.879 and g.26547.CDS.1259 and g.26547.CDS.2311 and g.26547.CDS.4036 and g.26547.CDS.2288 and g.26547.CDS.741 and g.26547.CDS.1984 and g.26547.CDS.113 and g.26547.CDS.3656 and g.26547.CDS.759 and g.26547.CDS.3921 and (g.26547.CDS.2434 or g.26547.CDS.2004) and g.26547.CDS.709 and g.26547.CDS.525 and g.26547.CDS.839 and g.26547.CDS.680 and (g.26547.CDS.571 or g.26547.CDS.3121) and g.26547.CDS.1629 and g.26547.CDS.31 and g.26547.CDS.3158 | -
rtranscription: RNA transcription | => RNA transcription | cytosol | - | g.26547.CDS.3120 and g.26547.CDS.4032 and g.26547.CDS.650 and g.26547.CDS.3170 and g.26547.CDS.555 and g.26547.CDS.537 and g.26547.CDS.394 and unknown gene and g.26547.CDS.3456 and unknown gene and g.26547.CDS.1361 and unknown gene and g.26547.CDS.3016 | -
Boundary reactions, cytosol, leaves the system: 4-Hydroxy-benzyl alcohol; 5-deoxyribose; 5-Methylthio-D-ribose; glycolaldehyde; 5-Deoxyadenosine; L-homocysteine.
Boundary reactions, cytosol, both ways: 4,5-dihydroxy-2,3-pentanedione; Produced biomass.
Boundary reactions, extracellular space, both ways: 1,5-Diaminopentane; meso-2,6-Diaminoheptanedioate; 2-Hydroxyphenylacetate; L-dopa; 3-methyl-2-oxopentanoate; 4-Aminobenzoate; 4-hydroxybenzoate; 5-hydroxy-L-tryptophan; acetate; acetaldehyde; N-acetyl-D-glucosamine; (R)-Acetoin; Adenosylcobalamin; L-alanine; L-alanyl-L-aspartate; L-alanyl-L-glutamine; L-alanyl-L-glutamate; L-alanylglycine; L-alanyl-L-histidine; L-alanyl-L-leucine; L-alanyl-L-threonine; L-arabinose; Arbutin; L-argininium(1+); Arsenobetaine; L-asparagine; L-aspartate(1-); calcium(2+); Cob(I)alamin; Cob(II)alamin; Cadmium; L-cysteinylglycine; Choline; Citrate; Chloride; carbon dioxide; Co2+; Cu2+; L-cysteine; Deoxycytidine; dopaminium(1+); 2-deoxy-D-ribose; ethanol; Fe2+; Fe3+; Ferrichrome; Formate; D-Fructose; L-Fucose 1-phosphate; Fumarate; D-Glucose 6-phosphate; D-Galactose; galactitol; D-Glucosamine; glycolaldehyde; D-glucose; L-glutamine; L-glutamate(1-); Glycine; Glycyl-L-asparagine; Glycyl-L-aspartate; glycine betaine; Glycerol; Glycerol 3-phosphate; Gly-Cys; Glycyl-L-glutamine; Glycyl-L-glutamate; Glycylleucine; Glycyl-L-methionine; Glycylphenylalanine; Glycylproline; Glycyl-L-tyrosine; Reduced glutathione; Guanine; proton; Water; Hydrogen sulfide; Hexadecanoate (n-C16:0); Hg2+; L-histidine; histamium; Hypoxanthine; L-isoleucine; Indole; potassium; (R)-lactate; (S)-lactate; L-leucine; L-lysinium(1+); Maltose; Maltohexaose; maltotriose; D-Mannose; D-Mannose 6-phosphate; D-Methionine; L-methionine; L-methionyl-L-alanine; L-methionine-R-sulfoxide; L-Methionine Sulfoxide; magnesium; Mn2+; D-Mannitol; Sodium; Nicotinate; Ammonium; NMN; O2; octadecanoate (n-C18:0); Ornithine; Lead; L-phenylalanine; hydrogenphosphate; (R)-Pantothenate; propionate; Diphosphate; Phenylpropanoate; L-proline; Putrescine; Pyridoxamine; Pyridoxal; Pyridoxine; D-ribose; Salicin; D-glucitol; L-serine; sulfate; Spermidine; serotonin(1+); Succinate; Sucrose; Taurine; Thiamin; L-threonine; trimethylamine; Trehalose; L-tryptophan; tryptaminium; thiosulfate(2-); tetradecanoate (n-C14:0); tyraminium; L-tyrosine; uracil; L-valine; Xanthine; Zinc.

Genes: g.26547.CDS.239, g.26547.CDS.3857, g.26547.CDS.2913, g.26547.CDS.2198, g.26547.CDS.531, g.26547.CDS.903, g.26547.CDS.1147, g.26547.CDS.2256, g.26547.CDS.427, g.26547.CDS.3463, g.26547.CDS.2810, g.26547.CDS.1607, g.26547.CDS.61, g.26547.CDS.3819, g.26547.CDS.3234, g.26547.CDS.2905, g.26547.CDS.2264, g.26547.CDS.3974, g.26547.CDS.3541, g.26547.CDS.3678, g.26547.CDS.651, g.26547.CDS.878, g.26547.CDS.309, g.26547.CDS.2698, g.26547.CDS.3000, g.26547.CDS.2575, g.26547.CDS.4, g.26547.CDS.561, g.26547.CDS.1754, g.26547.CDS.3359, g.26547.CDS.917, g.26547.CDS.294, g.26547.CDS.26, g.26547.CDS.925, g.26547.CDS.3563, g.26547.CDS.2426, g.26547.CDS.922, g.26547.CDS.373, g.26547.CDS.3586, g.26547.CDS.804, g.26547.CDS.575, g.26547.CDS.855, g.26547.CDS.3408, g.26547.CDS.835, g.26547.CDS.223, g.26547.CDS.3033, g.26547.CDS.1907, g.26547.CDS.788, g.26547.CDS.546, g.26547.CDS.395, g.26547.CDS.2942, g.26547.CDS.994, g.26547.CDS.423, g.26547.CDS.1997, g.26547.CDS.3985, g.26547.CDS.607, g.26547.CDS.505, g.26547.CDS.2174, g.26547.CDS.758, g.26547.CDS.410, g.26547.CDS.542, g.26547.CDS.264, g.26547.CDS.1497, g.26547.CDS.100, g.26547.CDS.3080, g.26547.CDS.4027, g.26547.CDS.448, g.26547.CDS.234, g.26547.CDS.3545, g.26547.CDS.2376, g.26547.CDS.318, g.26547.CDS.3780, g.26547.CDS.195, g.26547.CDS.879, g.26547.CDS.1259, g.26547.CDS.2311, g.26547.CDS.4036, g.26547.CDS.2288, g.26547.CDS.741, g.26547.CDS.1984, g.26547.CDS.113, g.26547.CDS.3656, g.26547.CDS.759, g.26547.CDS.3921, g.26547.CDS.2434, g.26547.CDS.2004, g.26547.CDS.709, g.26547.CDS.525, g.26547.CDS.839, g.26547.CDS.680, g.26547.CDS.571, g.26547.CDS.3121, g.26547.CDS.1629, g.26547.CDS.31, g.26547.CDS.3158, g.26547.CDS.3120, g.26547.CDS.4032, g.26547.CDS.650, g.26547.CDS.3170, g.26547.CDS.555, g.26547.CDS.537, g.26547.CDS.394, g.26547.CDS.3456, g.26547.CDS.1361, g.26547.CDS.3016